NAD and NADP cofactor biosynthesis global | NAD regulation in an organism or community that the file does not name
Subsystem of iLca12A_640 (Fxe/biomodels), a genome-scale metabolic model of an organism or community that the file does not name. It holds 3 reactions and 2 genes.

1. Nicotinate-nucleotide:pyrophosphate phosphoribosyltransferase (rxn02402), EC 2.4.2.19
   2 H+ + PRPP + Quinolinate => CO2 + PPi + Nicotinate ribonucleotide  (cytoplasm)

2. ATP:nicotinamide-nucleotide adenylyltransferase (rxn02155), EC 2.7.7.1, 2.7.7.18
   ATP + Nicotinate ribonucleotide <=> PPi + Deamido-NAD  (cytoplasm)
   Genes: peg21

3. Deamino-NAD+:ammonia ligase (AMP-forming) (rxn00138), EC 6.3.1.5
   ATP + NH3 + Deamido-NAD => NAD + PPi + AMP  (cytoplasm)
   Genes: peg136

Genes: peg136, peg21